AGORA2 Escherichia coli KTE58: Unassigned
Organism: Escherichia coli KTE58
5 reactions and 8 genes.

1. Propanoate:CoA ligase (AMP-forming) irreversible
   ATP + H+ + Propionate → Propinol adenylate + Diphosphate  (cytosol)
   Genes: A1SO_RS23170 or WP_000078225.1

2. Propinol Adenylate:Coa Ligase (AMP-Forming) Ec:6.2.1.17 Ec:6.2.1.1
   Propinol adenylate + CoA ⇌ AMP + H+ + Propanoyl-CoA  (cytosol)
   Genes: A1SO_RS23170 or WP_000078225.1

3. ATP:(R)-Glycerate 3-Phosphotransferase Ec:2.7.1.31
   ATP + D-glycerate → 3-Phospho-D-glycerate + ADP + H+  (cytosol)
   Genes: (A1SO_RS18590 or WP_001331490.1) or (A1SO_RS09295 or A1SO_RS13370 or WP_001296097.1)

4. Isocitrate:NADP+ Oxidoreductase (Decarboxylating) Ec:1.1.1.42
   Isocitrate + NADP+ ⇌ oxalatosuccinate(3-) + H+ + NADPH  (cytosol)
   Genes: A1SO_RS15745

5. Oxalosuccinate:NADP+ Oxidoreductase (Decarboxylating) Ec:1.1.1.42
   oxalatosuccinate(3-) + H+ → 2-Oxoglutarate + CO2  (cytosol)
   Genes: A1SO_RS15745